Haem Synthesis in Homo sapiens
Subsystem of S1SBMLmodel (Benjamin-Reyes-S/MitoCore-curation-workflow), a genome-scale metabolic model of Homo sapiens. It holds 12 reactions and 8 genes.

- H [mitochondrion] + Glycine [mitochondrion] + Succinyl-CoA [mitochondrion] + 17.8235 prot_pool pseudometabolite for unmeasured proteins [autoPACMEN] → CoA [mitochondrion] + CO2 [mitochondrion] + 5-Aminolevulinate [mitochondrion]. ALASm Succinyl-CoA + Glycine --> 5-Aminolevulinate + CoA + CO2 (EC 2.3.1.37), encoded by ALAS1. KEGG R00830.
- 5-Aminolevulinate [mitochondrion] ⇌ 5-Aminolevulinate [cytosol]. 5AOPtm 5-Aminolevulinate transport out of mitochondrion, encoded by unknown gene.
- 2 5-Aminolevulinate [cytosol] + 0.0298686 Pseudo-metabolite of protein ENSG00000148218 [sMOMENT] + 1.08408 prot_pool pseudometabolite for unmeasured proteins [autoPACMEN] → 2 H2O [cytosol] + H [cytosol] + Porphobilinogen [cytosol]. PPBNGS 2 5-Aminolevulinate --> Porphobilinogen + 2 H2O (EC 4.2.1.24), encoded by ALAD. KEGG R00036.
- H2O [cytosol] + 4 Porphobilinogen [cytosol] + 61.5493 prot_pool pseudometabolite for unmeasured proteins [autoPACMEN] → 4 Ammonia [cytosol] + Hydroxymethylbilane [cytosol]. HMBS 4 Porphobilinogen + H2O --> Hydroxymethylbilane + 4 Ammonia (EC 2.5.1.61), encoded by HMBS. KEGG R00084.
- Hydroxymethylbilane [cytosol] + 0.265074 prot_pool pseudometabolite for unmeasured proteins [autoPACMEN] → H2O [cytosol] + Uroporphyrinogen III [cytosol]. UPP3S Hydroxymethylbilane --> Uroporphyrinogen III + H2O (EC 4.2.1.75), encoded by UROS. KEGG R03165.
- 4 H [cytosol] + Uroporphyrinogen III [cytosol] + 0.876271 Pseudo-metabolite of protein ENSG00000126088 [sMOMENT] + 35.7404 prot_pool pseudometabolite for unmeasured proteins [autoPACMEN] → 4 CO2 [cytosol] + Coproporphyrinogen III [cytosol]. UPPDC1 Uroporphyrinogen III --> Coproporphyrinogen III + 4 CO2 (EC 4.1.1.37), encoded by UROD. KEGG R03197.
- Oxygen [cytosol] + 2 H [cytosol] + Coproporphyrinogen III [cytosol] + 16.3399 Pseudo-metabolite of protein ENSG00000080819 [sMOMENT] + 819.477 prot_pool pseudometabolite for unmeasured proteins [autoPACMEN] → 2 H2O [cytosol] + 2 CO2 [cytosol] + Protoporphyrinogen IX [cytosol]. CPPPGO Coproporphyrinogen III + Oxygen --> Protoporphyrinogen IX + 2 CO2 + 2 H2O (EC 1.3.3.3), encoded by CPOX. KEGG R03220.
- 3 Oxygen [mitochondrion] + 2 Protoporphyrinogen IX [cytosol] + 4.06504 Pseudo-metabolite of protein ENSG00000143224 [sMOMENT] + 206.362 prot_pool pseudometabolite for unmeasured proteins [autoPACMEN] → 6 H2O [mitochondrion] + 2 Protoporphyrin [mitochondrion]. PPPGOmB MitoCore Protoporphyrinogen IX + 3 Oxygen --> Protoporphyrin + 3 Hydrogen peroxide (EC 1.3.3.4), encoded by PPOX. KEGG R03222.
- Fe2 + Protoporphyrin → 2 H + Heme in the mitochondrion. FCLTm Protoporphyrin + Fe2+ --> Heme + 2 H+ (EC 4.99.1.1), encoded by FECH. KEGG R00310.
- Heme [mitochondrion] + 1.64 Proton Motive Force [cytosol] + ATP [mitochondrion] → Heme [cytosol] + 1.64 Proton Motive Force [mitochondrion] + Orthophosphate [mitochondrion] + ADP [mitochondrion] + H [mitochondrion]. PHEMEtm Heme transport out of mitochondrion, encoded by unknown gene.
- H2O [cytosol] + Uroporphyrinogen III [cytosol] + 0.265074 prot_pool pseudometabolite for unmeasured proteins [autoPACMEN] → Hydroxymethylbilane [cytosol]. UPP3S Hydroxymethylbilane --> Uroporphyrinogen III + H2O (EC 4.2.1.75), encoded by UROS. KEGG R03165.
- 2 H2O [cytosol] + H [cytosol] + Porphobilinogen [cytosol] + 0.0298686 Pseudo-metabolite of protein ENSG00000148218 [sMOMENT] + 1.08408 prot_pool pseudometabolite for unmeasured proteins [autoPACMEN] → 2 5-Aminolevulinate [cytosol]. PPBNGS 2 5-Aminolevulinate --> Porphobilinogen + 2 H2O (EC 4.2.1.24), encoded by ALAD. KEGG R00036.

Genes: ALAS1, HMBS, FECH, UROD, CPOX, PPOX, UROS, ALAD